Lactobacillus sakei strain RI-403 (Tjmoutinho/Lactobacillus): Pantothenate and CoA biosynthesis
Organism: Latilactobacillus sakei
11 reactions and 7 genes.
The model file names no subsystems; reactions are grouped by the subsystem or pathway that their identifiers have in BiGG, VMH, KEGG or MetaCyc, so a group may be only a fragment of its pathway.

reaction | equation | compartment | EC | gene rule | PMID
CoA:apo-[acyl-carrier-protein] pantetheinephosphotransferase | CoA + apo-ACP <=> Adenosine 3-5-bisphosphate + ACP | cytosol | 2.7.8.-, 2.7.8.7 | 1599__SBML_DOT&SBML_DOT__peg_._967 | -
ATP:pantothenate 4'-phosphotransferase | ATP + PAN <=> ADP + H+ + 4-phosphopantothenate | cytosol | 2.7.1.33 | 1599__SBML_DOT&SBML_DOT__peg_._1653 or 1599__SBML_DOT&SBML_DOT__peg_._1653 | -
(R)-4'-Phosphopantothenate:L-cysteine ligase | CTP + L-Cysteine + 4-phosphopantothenate => PPi + CMP + 2 H+ + (R)-4'-Phosphopantothenoyl-L-cysteine | cytosol | 6.3.2.5 | 1599__SBML_DOT&SBML_DOT__peg_._223 | -
ATP:pantothenate 4'-phosphotransferase | ATP + N-Pantothenoylcysteine <=> ADP + H+ + (R)-4'-Phosphopantothenoyl-L-cysteine | cytosol | 2.7.1.33 | 1599__SBML_DOT&SBML_DOT__peg_._1653 | -
N-[(R)-4'-Phosphopantothenoyl]-L-cysteine carboxy-lyase | H+ + (R)-4'-Phosphopantothenoyl-L-cysteine => CO2 + Phosphopantetheine | cytosol | 4.1.1.36 | 1599__SBML_DOT&SBML_DOT__peg_._223 and 1599__SBML_DOT&SBML_DOT__peg_._223 | -
ATP:pantetheine-4'-phosphate adenylyltransferase | ATP + Phosphopantetheine <=> PPi + Dephospho-CoA | cytosol | 2.7.7.3 | 1599__SBML_DOT&SBML_DOT__peg_._1297 | -
ATP:dephospho-CoA 3'-phosphotransferase | ATP + Dephospho-CoA => ADP + CoA + H+ | cytosol | 2.7.1.24 | 1599__SBML_DOT&SBML_DOT__peg_._1119 | -
ATP:pantothenate 4'-phosphotransferase | ATP + Pantetheine <=> ADP + H+ + Phosphopantetheine | cytosol | 2.7.1.33, 2.7.1.34 | 1599__SBML_DOT&SBML_DOT__peg_._1653 | -
(R)-4'-Phosphopantothenate:L-cysteine ligase | ATP + L-Cysteine + 4-phosphopantothenate => PPi + AMP + 2 H+ + (R)-4'-Phosphopantothenoyl-L-cysteine | cytosol | 6.3.2.5, 6.3.2.51 | 1599__SBML_DOT&SBML_DOT__peg_._223 | -
(R)-Pantoate:NADP+ 2-oxidoreductase | NADP + Pantoate <=> NADPH + H+ + 2-Dehydropantoate | cytosol | 1.1.1.169 | 1599__SBML_DOT&SBML_DOT__peg_._1595 or 1599__SBML_DOT&SBML_DOT__peg_._1595 | -
5,10-Methylenetetrahydrofolate:3-methyl-2-oxobutanoate hydroxymethyltransferase | H2O + 3-Methyl-2-oxobutanoate + 5-10-Methylenetetrahydrofolate <=> Tetrahydrofolate + 2-Dehydropantoate | cytosol | 2.1.2.11 | 1599__SBML_DOT&SBML_DOT__peg_._200 | -

Genes: 1599__SBML_DOT&SBML_DOT__peg_._223, 1599__SBML_DOT&SBML_DOT__peg_._1119, 1599__SBML_DOT&SBML_DOT__peg_._1297, 1599__SBML_DOT&SBML_DOT__peg_._967, 1599__SBML_DOT&SBML_DOT__peg_._1653, 1599__SBML_DOT&SBML_DOT__peg_._1595, 1599__SBML_DOT&SBML_DOT__peg_._200